Generated from BioCyc Pathway/Genome Database (SystemsBioinformatics/pub-data): L-histidine biosynthesis
Organism: Lactiplantibacillus plantarum WCFS1
11 reactions and 9 genes.

reaction | equation | compartment | EC | gene rule | PMID
L-Histidinol-phosphate phosphohydrolase | L-histidinol phosphate + H2O → histidinol + phosphate | CCO-CYTOSOL | 3.1.3.15 | lp_2563 | -
L-Histidinol:NAD+ oxidoreductase | histidinol + NAD+ ⇌ histidinal + NADH + H+ | CCO-CYTOSOL | - | lp_2559 | -
L-Histidinal:NAD+ oxidoreductase | histidinal + NAD+ + H2O → L-histidine + NADH + 2 H+ | CCO-CYTOSOL | - | lp_2559 | -
1-(5-Phospho-D-ribosyl)-ATP:pyrophosphate phosphoribosyl-transferase | 5-phospho-alpha-D-ribose 1-diphosphate + H+ + ATP → 1-(5-phospho-beta-D-ribosyl)-ATP + diphosphate | CCO-CYTOSOL | 2.4.2.17 | lp_2560 | -
Phosphoribosyl-ATP pyrophosphohydrolase | 1-(5-phospho-beta-D-ribosyl)-ATP + H2O → 1-(5-phospho-beta-D-ribosyl)-AMP + 2 H+ + diphosphate | CCO-CYTOSOL | 3.6.1.31 | lp_2552 | -
1-(5-phospho-D-ribosyl)-AMP 1,6-hydrolase | 1-(5-phospho-beta-D-ribosyl)-AMP + H2O → 1-(5-phospho-beta-D-ribosyl)-5-[(5-phosphoribosylamino)methylideneamino]imidazole-4-carboxamide | CCO-CYTOSOL | 3.5.4.19 | lp_2553 | -
N-(5'-Phospho-D-ribosylformimino)-5-amino-1- | 1-(5-phospho-beta-D-ribosyl)-5-[(5-phosphoribosylamino)methylideneamino]imidazole-4-carboxamide → phosphoribulosylformimino-AICAR-phosphate | CCO-CYTOSOL | 5.3.1.16 | lp_2556 | -
RXN-17900 | phosphoribulosylformimino-AICAR-phosphate + ammonium → 5-amino-1-(5-phospho-D-ribosyl)imidazole-4-carboxamide + D-erythro-imidazole-glycerol-phosphate + H+ + H2O | CCO-CYTOSOL | - | lp_2554 | -
D-erythro-1-(Imidazol-4-yl)glycerol 3-phosphate hydro-lyase | D-erythro-imidazole-glycerol-phosphate → imidazole acetol-phosphate + H2O | CCO-CYTOSOL | 4.2.1.19 | lp_2558 | -
5-Amino-2-oxopentanoate:2-oxoglutarate aminotransferase | L-histidinol phosphate + 2-oxoglutarate ⇌ imidazole acetol-phosphate + L-glutamate | CCO-CYTOSOL | 2.6.1.9 | lp_2551 | -
Imidazole-glycerol-3-phosphate synthase | phosphoribulosylformimino-AICAR-phosphate + L-glutamine → 5-amino-1-(5-phospho-D-ribosyl)imidazole-4-carboxamide + D-erythro-imidazole-glycerol-phosphate + H+ + L-glutamate | CCO-CYTOSOL | 4.3.2.- | lp_2554 | -